# Oxidative phosphorylation - Bradyrhizobium sp. C-145
KEGG pathway braz00190
Organism: Bradyrhizobium sp. C-145 (Prokaryotes > Bacteria > Alphaproteobacteria > Bradyrhizobium)
Genes are placed on KEGG's reference pathway by orthology. The organism may not use every step.
Class: Metabolism > Energy metabolism

[Reactions]
* Succinate + Quinone => Fumarate + Hydroquinone. Quinone + Succinate <=> Hydroquinone + Fumarate (R02164, EC 1.3.5.1). Catalysed by succinate dehydrogenase flavoprotein subunit: sdhA (LRP30_00610); succinate dehydrogenase iron-sulfur subunit: LRP30_00605; succinate dehydrogenase cytochrome b subunit: sdhC (LRP30_00620); succinate dehydrogenase membrane anchor subunit: sdhD (LRP30_00615).
* Ubiquinone + NADH + H+ => Ubiquinol + NAD+. Ubiquinone + NADH + H+ + 4 H+ <=> Ubiquinol + NAD+ + 4 H+ (R11945, EC 7.1.1.2). Catalysed by NADH-quinone oxidoreductase subunit A: LRP30_22225; NADH-quinone oxidoreductase subunit B: LRP30_22220, LRP30_29475; NADH-quinone oxidoreductase subunit C: LRP30_22215; NADH-quinone oxidoreductase subunit D: LRP30_22210, LRP30_43345; NADH-quinone oxidoreductase subunit E: nuoE (LRP30_22200); NADH-quinone oxidoreductase subunit F: nuoF (LRP30_22190); NADH-quinone oxidoreductase subunit G: nuoG (LRP30_22185); NADH-quinone oxidoreductase subunit H: nuoH (LRP30_22180); NADH-quinone oxidoreductase subunit I: nuoI (LRP30_22175); NADH-quinone oxidoreductase subunit J: LRP30_22170; NADH-quinone oxidoreductase subunit K: nuoK (LRP30_22165); NADH-quinone oxidoreductase subunit L: nuoL (LRP30_22160); NADH-quinone oxidoreductase subunit M: LRP30_22155; NADH-quinone oxidoreductase subunit N: nuoN (LRP30_22150).

[Other genes on the map]
* LRP30_01350: NAD(P)/FAD-dependent oxidoreductase [K03885; EC 1.6.5.9]
* LRP30_37290: NAD(P)/FAD-dependent oxidoreductase [K03885; EC 1.6.5.9]
* LRP30_08285: NAD(P)/FAD-dependent oxidoreductase [K03885; EC 1.6.5.9]
* LRP30_41785: NAD(P)/FAD-dependent oxidoreductase [K03885; EC 1.6.5.9]
* LRP30_42275: NAD(P)/FAD-dependent oxidoreductase [K03885; EC 1.6.5.9]
* LRP30_15855: NAD(P)/FAD-dependent oxidoreductase [K03885; EC 1.6.5.9]
* petA (LRP30_10365): ubiquinol-cytochrome c reductase iron-sulfur subunit [K00411; EC 7.1.1.8]
* LRP30_10370: cytochrome b N-terminal domain-containing protein [K00410]
* LRP30_40190: heme o synthase [K02257; EC 2.5.1.141]
* LRP30_41775: heme o synthase [K02257; EC 2.5.1.141]
* cyoD (LRP30_41755): cytochrome o ubiquinol oxidase subunit IV [K02300]
* cyoD (LRP30_42890): cytochrome o ubiquinol oxidase subunit IV [K02300]
* cyoD (LRP30_11490): cytochrome o ubiquinol oxidase subunit IV [K02300]
* LRP30_16335: cytochrome C oxidase subunit IV family protein [K02277; EC 7.1.1.9]
* LRP30_40175: cytochrome c oxidase subunit 3 [K02276; EC 7.1.1.9]
* LRP30_16340: heme-copper oxidase subunit III family protein [K02276; EC 7.1.1.9]
* LRP30_16345: cytochrome c oxidase subunit 3 [K02276; EC 7.1.1.9]
* ctaD (LRP30_37620): cytochrome c oxidase subunit I [K02274; EC 7.1.1.9]
* ctaD (LRP30_40195): cytochrome c oxidase subunit I [K02274; EC 7.1.1.9]
* LRP30_16350: cbb3-type cytochrome c oxidase subunit I [K02274; EC 7.1.1.9]
* ctaD (LRP30_24890): cytochrome c oxidase subunit I [K15408; EC 7.1.1.9]
* coxB (LRP30_24885): cytochrome c oxidase subunit II [K02275; EC 7.1.1.9]
* coxB (LRP30_40200): cytochrome c oxidase subunit II [K02275; EC 7.1.1.9]
* LRP30_16355: cytochrome c oxidase subunit II [K02275; EC 7.1.1.9]
* LRP30_40180: cytochrome c oxidase assembly protein [K02258]
* LRP30_22510: COX15/CtaA family protein [K02259; EC 1.17.99.9]
* ccoN (LRP30_11695): cytochrome-c oxidase, cbb3-type subunit I [K00404; EC 7.1.1.9]
* ccoO (LRP30_11700): cytochrome-c oxidase, cbb3-type subunit II [K00405]
* LRP30_11705: CcoQ/FixQ family Cbb3-type cytochrome c oxidase assembly chaperone [K00407]
* LRP30_24880: cytochrome c [K00406]
* ccoP (LRP30_11710): cytochrome-c oxidase, cbb3-type subunit III [K00406]
* LRP30_41760: cytochrome (ubi)quinol oxidase subunit III [K02299]
* cyoC (LRP30_42885): cytochrome o ubiquinol oxidase subunit III [K02299]
* LRP30_11485: cytochrome (ubi)quinol oxidase subunit III [K02299]
* cyoB (LRP30_41765): cytochrome o ubiquinol oxidase subunit I [K02298; EC 7.1.1.3]
* cyoB (LRP30_42880): cytochrome o ubiquinol oxidase subunit I [K02298; EC 7.1.1.3]
* cyoB (LRP30_11480): cytochrome o ubiquinol oxidase subunit I [K02298; EC 7.1.1.3]
* cyoA (LRP30_41770): ubiquinol oxidase subunit II [K02297; EC 7.1.1.3]
* cyoA (LRP30_42875): ubiquinol oxidase subunit II [K02297; EC 7.1.1.3]
* LRP30_11475: cytochrome ubiquinol oxidase subunit II [K02297; EC 7.1.1.3]
* LRP30_37540: cytochrome ubiquinol oxidase subunit I [K00425; EC 7.1.1.7]
* LRP30_41895: cytochrome ubiquinol oxidase subunit I [K00425; EC 7.1.1.7]
* LRP30_15860: cytochrome ubiquinol oxidase subunit I [K00425; EC 7.1.1.7]
* cydB (LRP30_37545): cytochrome d ubiquinol oxidase subunit II [K00426; EC 7.1.1.7]
* cydB (LRP30_41890): cytochrome d ubiquinol oxidase subunit II [K00426; EC 7.1.1.7]
* LRP30_15865: cytochrome d ubiquinol oxidase subunit II [K00426; EC 7.1.1.7]
* LRP30_22295: c-type cytochrome [K08738]
* LRP30_23635: c-type cytochrome [K08738]
* LRP30_35320: c-type cytochrome [K08738]
* LRP30_37515: cytochrome c family protein [K08738]
* LRP30_37670: cytochrome c family protein [K08738]
* LRP30_05030: cytochrome c family protein [K08738]
* LRP30_05300: c-type cytochrome [K08738]
* LRP30_39200: cytochrome c family protein [K08738]
* LRP30_15065: hypothetical protein [K08738]
* atpA (LRP30_00985): F0F1 ATP synthase subunit alpha [K02111; EC 7.1.2.2, 7.2.2.1]
* atpD (LRP30_00995): F0F1 ATP synthase subunit beta [K02112; EC 7.1.2.2, 7.2.2.1]
* LRP30_00990: F0F1 ATP synthase subunit gamma [K02115]
* LRP30_00980: F0F1 ATP synthase subunit delta [K02113]
* LRP30_01000: F0F1 ATP synthase subunit epsilon [K02114]
* LRP30_40110: F0F1 ATP synthase subunit A [K02108]
* LRP30_40120: F0F1 ATP synthase subunit B [K02109]
* LRP30_40125: ATP F0F1 synthase subunit B [K02109]
* LRP30_40115: F0F1 ATP synthase subunit C [K02110]
* LRP30_25020: inorganic diphosphatase [K01507; EC 3.6.1.1]
* ppa (LRP30_00450): inorganic diphosphatase [K01507; EC 3.6.1.1]
* LRP30_18125: RNA degradosome polyphosphate kinase [K00937; EC 2.7.4.1]
* ppk2 (LRP30_29765): polyphosphate kinase 2 [K22468; EC 2.7.4.34]

[Modules complete in this genome]
* Cytochrome c oxidase, cbb3-type (M00156)
* NADH:quinone oxidoreductase, prokaryotes (M00144)
* Succinate dehydrogenase, prokaryotes (M00149)
* Cytochrome bc1 complex respiratory unit (M00151)
* Cytochrome c oxidase, prokaryotes (M00155)
* Cytochrome o ubiquinol oxidase (M00417)
* F-type ATPase, prokaryotes and chloroplasts (M00157)
